Glutamate metabolism in Escherichia coli P0304816 3
Subsystem of AGORA2 Escherichia coli P0304816 3, a genome-scale metabolic model of Escherichia coli P0304816 3, version 2.01. It holds 11 reactions and 20 genes.

1. glutamate racemase (GLUR), EC 5.1.1.3
   D-Glutamate <=> L-glutamate  (cytosol)
   Genes: 1116179.3.4280.peg
   MetaNetX MNXR31606

2. 4-aminobutyrate transaminase (ABTAr), EC 2.6.1.19
   4-Aminobutanoate + 2-Oxoglutarate <=> L-glutamate + Succinic semialdehyde  (cytosol)
   Genes: ECP03048163_RS07730 or ECP03048163_RS14490
   MetaNetX MNXR30569

3. L-Alanine Transaminase (ALATA_L), EC 2.6.1.2
   2-Oxoglutarate + L-alanine <=> L-glutamate + Pyruvate  (cytosol)
   Genes: 1116179.3.2509.peg
   Rhea 19456; KEGG R00258; MetaNetX MNXR95698

4. Glutamine Synthetase (GLNS), EC 6.3.1.2
   ATP + L-glutamate + Ammonium => ADP + L-glutamine + proton + hydrogenphosphate  (cytosol)
   Genes: 1116179.3.4169_18.peg
   Rhea 16172; KEGG R00253; MetaNetX MNXR100024

5. glutaminase (GLUN), EC 1.4.1.13, 1.4.7.1, 3.5.1.2, 3.5.1.38, 4.3.3.6, 6.3.4.2, 6.3.5.2, 6.3.5.4, 6.3.5.5
   L-glutamine + Water => L-glutamate + Ammonium  (cytosol)
   Genes: 1116179.3.1885.peg or 1116179.3.504.peg
   Rhea 15892; KEGG R00256; MetaNetX MNXR100030

6. Glutamate Decarboxylase (GLUDC), EC 4.1.1.15
   L-glutamate + proton => 4-Aminobutanoate + Carbon dioxide  (cytosol)
   Genes: ECP03048163_RS09500 or ECP03048163_RS09495 or ECP03048163_RS19330
   Rhea 17788; KEGG R00261; MetaNetX MNXR95942

7. glutamate dehydrogenase (NADP) (GLUDy), EC 1.4.1.4
   L-glutamate + Water + Nicotinamide adenine dinucleotide phosphate <=> 2-Oxoglutarate + proton + Nicotinamide adenine dinucleotide phosphate - reduced + Ammonium  (cytosol)
   Genes: 1116179.3.2129_8.peg
   MetaNetX MNXR82980

8. L-Glutamate:NADP+ oxidoreductase (transaminating) (GLUOX), EC 1.4.1.13
   2 L-glutamate + Nicotinamide adenine dinucleotide phosphate <=> 2-Oxoglutarate + L-glutamine + proton + Nicotinamide adenine dinucleotide phosphate - reduced  (cytosol)
   Genes: ECP03048163_RS17815 and (ECP03048163_RS14380 or ECP03048163_RS17820)
   MetaNetX MNXR31609

9. glutamate synthase (NADH2) (GLUSx), EC 1.4.1.13
   2-Oxoglutarate + L-glutamine + proton + Nicotinamide adenine dinucleotide - reduced => 2 L-glutamate + Nicotinamide adenine dinucleotide  (cytosol)
   Genes: 1116179.3.2665_2.peg or 1116179.3.2813_2.peg or 1116179.3.3151_2.peg or 1116179.3.3507_1.peg or 1116179.3.3508_2.peg
   MetaNetX MNXR31608

10. 1-pyrroline-5-carboxylate dehydrogenase (P5CD), EC 1.5.1.12
   1-Pyrroline-5-carboxylate + 2 Water + Nicotinamide adenine dinucleotide => L-glutamate + proton + Nicotinamide adenine dinucleotide - reduced  (cytosol)
   Genes: ECP03048163_RS05930
   MetaNetX MNXR69619

11. 1-pyrroline-5-carboxylate dehydrogenase (PUTA3), EC 1.5.1.12
   L-Glutamate 5-semialdehyde + Water + Nicotinamide adenine dinucleotide => L-glutamate + 2 proton + Nicotinamide adenine dinucleotide - reduced  (cytosol)
   Genes: ECP03048163_RS05930
   MetaNetX MNXR32297